Cardiolipin Biosynthesis CL(i-15:0/21:0/24:0/24:0) (SMP0253196, PW254964)

Organism: Homo sapiens
Category: Metabolite Pathway / Metabolic

Reactions among these elements
1. Dihydroxyacetone phosphate + NADH => Glycerol 3-phosphate + NAD; catalyst: Glycerol-3-phosphate dehydrogenase [NAD(+)], cytoplasmic (GPD1)
2. Isopentadecanoyl-CoA + Glycerol 3-phosphate => Coenzyme A + LysoPA(i-15:0/0:0); catalyst: Glycerol-3-phosphate acyltransferase

Proteins
Glycerol-3-phosphate dehydrogenase [NAD(+)], cytoplasmic (GPD1, P21695); 1-Acyl-sn-glycerol-3-phosphate acyltransferase epsilon (AGPAT5, Q9NUQ2); Phosphatidate cytidylyltransferase 2 (CDS2, O95674); CDP-diacylglycerol--glycerol-3-phosphate 3-phosphatidyltransferase, mitochondrial (PGS1, Q32NB8); Phosphatidylglycerophosphatase and protein-tyrosine phosphatase 1 (PTPMT1, Q8WUK0); Cardiolipin synthase (CRLS1, Q9UJA2); Glycerol-3-phosphate acyltransferase

Genes in the diagram
GPAM

Metabolites
CDP-DG(24:0/24:0); Coenzyme A; Cytidine monophosphate; Cytidine triphosphate; Dihydroxyacetone phosphate; Glycerol 3-phosphate; Heneicosanoyl-CoA; Hydrogen Ion; Isopentadecanoyl-CoA; LysoPA(i-15:0/0:0); NAD; NADH; PG(16:0/16:0); Phosphate; Pyrophosphate; Water

Description
Cardiolipin (CL) is an important component of the inner mitochondrial membrane where it constitutes about 20% of the total lipid composition. It is essential for the optimal function of numerous enzymes that are involved in mitochondrial energy metabolism (Wikipedia). Cardiolipin biosynthesis occurs mainly in the mitochondria, but there also exists an alternative synthesis route for CDP-diacylglycerol that takes place in the endoplasmic reticulum. This second route may supplement this pathway. All membrane-localized enzymes are coloured dark green in the image. First, dihydroxyacetone phosphate (or glycerone phosphate) from glycolysis is used by the cytosolic enzyme glycerol-3-phosphate dehydrogenase [NAD(+)] to synthesize sn-glycerol 3-phosphate. Second, the mitochondrial outer membrane enzyme glycerol-3-phosphate acyltransferase esterifies an acyl-group to the sn-1 position of sn-glycerol 3-phosphate to form 1-acyl-sn-glycerol 3-phosphate (lysophosphatidic acid or LPA). Third, the enzyme 1-acyl-sn-glycerol-3-phosphate acyltransferase converts LPA into phosphatidic acid (PA or 1,2-diacyl-sn-glycerol 3-phosphate) by esterifying an acyl-group to the sn-2 position of the glycerol backbone. PA is then transferred to the inner mitochondrial membrane to continue cardiolipin synthesis. Fourth, magnesium-dependent phosphatidate cytidylyltransferase catalyzes the conversion of PA into CDP-diacylglycerol. Fifth, CDP-diacylglycerol--glycerol-3-phosphate 3-phosphatidyltransferase synthesizes phosphatidylglycerophosphate (PGP). Sixth, phosphatidylglycerophosphatase and protein-tyrosine phosphatase dephosphorylates PGP to form phosphatidylglycerol (PG). Last, cardiolipin synthase catalyzes the synthesis of cardiolipin by transferring a phosphatidyl group from a second CDP-diacylglycerol to PG. It requires a divalent metal cation cofactor.

References
PMID 16678169, PMID 21173190, PMID 22409430, PMID 18238778, PMID 24549054, PMID 7772607, PMID 14702039, PMID 17974005